Vitamin B12 metabolism in Bacteroides stercoris ATCC 43183
Subsystem of AGORA 1.03 Bacteroides stercoris ATCC 43183, a genome-scale metabolic model of Bacteroides stercoris ATCC 43183. It holds 31 reactions and 16 genes.

1. Cobinamide adenyltransferase, EC 2.5.1.17
   ATP + Cobinamide + proton <-> Adenosyl cobinamide + triphosphate(5-)  (cytosol)
   Genes: 449673.7.peg.2460 or 449673.7.peg.784

2. Adenosyl cobinamide kinase, EC 2.7.1.156
   Adenosyl cobinamide + ATP -> Adenosyl cobinamide phosphate + ADP + proton  (cytosol)
   Genes: 449673.7.peg.750

3. Adenosyl cobinamide phosphate guanyltransferase, EC 2.7.7.62
   Adenosyl cobinamide phosphate + GTP + proton -> Adenosine-GDP-cobinamide + Diphosphate  (cytosol)
   Genes: 449673.7.peg.750

4. Adenosylcobalamin 5-phosphate synthase, EC 2.7.8.26
   Adenosine-GDP-cobinamide + N1-(alpha-D-ribosyl)-5,6-dimethylbenzimidazole -> Adenosylcobalamin + GMP + proton  (cytosol)
   Genes: 449673.7.peg.752

5. cob(I)alamin adenosyltransferase, EC 2.5.1.17
   ATP + Cob(I)alamin + proton <-> Adenosylcobalamin + triphosphate(5-)  (cytosol)
   Genes: 449673.7.peg.2460 or 449673.7.peg.784

6. Adenosyl cobinamide kinase (GTP)
   Adenosyl cobinamide + GTP -> Adenosyl cobinamide phosphate + GDP + proton  (cytosol)
   Genes: 449673.7.peg.750

7. precorrin-3B C17-methyltransferase, EC 2.1.1.131
   S-Adenosyl-L-methionine + Precorrin 3B -> S-Adenosyl-L-homocysteine + 3 proton + Precorrin 4  (cytosol)
   Genes: 449673.7.peg.792

8. precorrin-4 C11-methyltransferase, EC 2.1.1.133
   S-Adenosyl-L-methionine + Precorrin 4 -> S-Adenosyl-L-homocysteine + proton + Precorrin 5  (cytosol)
   Genes: 449673.7.peg.794

9. precorrin-6A reductase, EC 1.3.1.54
   proton + Nicotinamide adenine dinucleotide phosphate - reduced + Precorrin 6A -> Nicotinamide adenine dinucleotide phosphate + Precorrin 6B  (cytosol)
   Genes: 449673.7.peg.795

10. precorrin-6Y C5,15-methyltransferase (decarboxylating), EC 2.1.1.132
   2 S-Adenosyl-L-methionine + Precorrin 6B -> 2 S-Adenosyl-L-homocysteine + carbon dioxide + 2 proton + Precorrin 8  (cytosol)
   Genes: 449673.7.peg.793 or 449673.7.peg.793

11. precorrin-8X methylmutase, EC 5.4.99.61
   proton + Precorrin 8 -> Hydrogenobyrinate  (cytosol)
   Genes: 449673.7.peg.792

12. Hydrogenobyrinate  <=> Hydrogenobyrinate a,c diamide
   2 ATP + 2 L-glutamine + Water + Hydrogenobyrinate -> 2 ADP + 2 L-glutamate(1-) + proton + Hydrogenobyrinate a,c diamide + Diphosphate  (cytosol)
   Genes: 449673.7.peg.785

13. alpha-ribazole 5-phosphate phosphatase, EC 3.1.3.73
   N1-(5-Phospho-alpha-D-ribosyl)-5,6-dimethylbenzimidazole + Water -> hydrogenphosphate + N1-(alpha-D-ribosyl)-5,6-dimethylbenzimidazole  (cytosol)
   Genes: 449673.7.peg.753

14. threonine-phosphate decarboxylase
   proton + L-Threonine O-3-phosphate -> D-1-Aminopropan-2-ol O-phosphate + carbon dioxide  (cytosol)
   Genes: 449673.7.peg.755

15. adenosylcobinamide-phosphate synthase, EC 6.3.1.10
   adenosyl-cobyric acid + D-1-Aminopropan-2-ol O-phosphate + ATP -> Adenosyl cobinamide phosphate + ADP + proton + hydrogenphosphate  (cytosol)
   Genes: 449673.7.peg.754

16. uroporphyrinogen methyltransferase, EC 2.1.1.107
   2 S-Adenosyl-L-methionine + Uroporphyrinogen III -> 2 S-Adenosyl-L-homocysteine + dihydrosirohydrochlorin + proton  (cytosol)

17. precorrin-2 C20-methyltransferase, EC 2.1.1.130
   S-Adenosyl-L-methionine + dihydrosirohydrochlorin -> S-Adenosyl-L-homocysteine + proton + Precorrin 3 A  (cytosol)
   Genes: 449673.7.peg.805

18. sirohydrochlorin dehydrogenase (NAD), EC 1.3.1.76
   dihydrosirohydrochlorin + Nicotinamide adenine dinucleotide -> proton + Nicotinamide adenine dinucleotide - reduced + sirohydrochlorin  (cytosol)

19. sirohydrochlorin cobaltochelatase, irreversible
   Co2+ + sirohydrochlorin -> cobalt-precorrin 2 + proton  (cytosol)
   Genes: 449673.7.peg.789 and 449673.7.peg.791

20. precorrin-2 C20-methyltransferase, EC 2.1.1.151
   S-Adenosyl-L-methionine + cobalt-precorrin 2 -> S-Adenosyl-L-homocysteine + cobalt-precorrin 3 + proton  (cytosol)
   Genes: 449673.7.peg.805

21. precorrin-3B C17-methyltransferase, EC 2.1.1.131
   S-Adenosyl-L-methionine + cobalt-precorrin 3 -> S-Adenosyl-L-homocysteine + cobalt-precorrin 4  (cytosol)
   Genes: 449673.7.peg.792

22. precorrin-4 C11-methyltransferase, EC 2.1.1.133
   S-Adenosyl-L-methionine + cobalt-precorrin 4 -> S-Adenosyl-L-homocysteine + cobalt-precorrin 5 + proton  (cytosol)
   Genes: 449673.7.peg.794

23. precorrin-5 C1-methyltransferase, EC 2.1.1.-
   S-Adenosyl-L-methionine + cobalt-precorrin 5 + Water -> acetaldehyde + S-Adenosyl-L-homocysteine + cobalt-precorrin 6 + proton  (cytosol)
   Genes: 449673.7.peg.795

24. precorrin-6A reductase, EC 1.3.1.54
   cobalt-precorrin 6 + proton + Nicotinamide adenine dinucleotide phosphate - reduced -> cobalt-dihydro-precorrin 6 + Nicotinamide adenine dinucleotide phosphate  (cytosol)
   Genes: 449673.7.peg.795

25. precorrin-6Y C5,15-methyltransferase (decarboxylating), EC 2.1.1.132
   2 S-Adenosyl-L-methionine + cobalt-dihydro-precorrin 6 -> 2 S-Adenosyl-L-homocysteine + carbon dioxide + cobalt-precorrin 8 + proton  (cytosol)
   Genes: 449673.7.peg.793

26. precorrin-8X methylmutase, EC 5.4.99.60
   cobalt-precorrin 8 <-> Cobyrinate  (cytosol)
   Genes: 449673.7.peg.792

27. Cob(II)yrinate a,c-diamide synthase (glutamine-hydrolysing)
   2 ATP + Cobyrinate + 2 L-glutamine + Water -> 2 ADP + Cob(II)yrinate a,c diamide + 2 L-glutamate(1-) + proton + Diphosphate  (cytosol)
   Genes: 449673.7.peg.785

28. cob(II)yrinic acid a,c-diamide reductase
   2 Cob(II)yrinate a,c diamide + Nicotinamide adenine dinucleotide - reduced -> 2 Cob(I)yrinate a,c diamide + proton + Nicotinamide adenine dinucleotide  (cytosol)
   Genes: 449673.7.peg.785

29. cob(I)yrinic acid a,c-diamide adenosyltransferase, EC 2.5.1.17
   ATP + Cob(I)yrinate a,c diamide + proton -> Adenosyl cobyrinate diamide + triphosphate(5-)  (cytosol)
   Genes: 449673.7.peg.2460 or 449673.7.peg.784

30. adenosylcobyric acid synthase (glutamine-hydrolysing), EC 6.3.5.10
   Adenosyl cobyrinate diamide + 4 ATP + 4 L-glutamine + 4 Water -> adenosyl-cobyric acid + 4 ADP + 4 L-glutamate(1-) + 4 proton + 4 hydrogenphosphate  (cytosol)
   Genes: 449673.7.peg.756

31. adenosylcobinamide-phosphate synthase, EC 6.3.1.10
   adenosyl-cobyric acid + 1-Aminopropan-2-ol + ATP -> Adenosyl cobinamide + ADP + proton + hydrogenphosphate  (cytosol)
   Genes: 449673.7.peg.754